Model Exported from COBRA Toolbox (emilpaulitz/PCM): MetaCyc:TCA cycle II (plants and fungi)
Organism: Arabidopsis thaliana
12 reactions and 8 genes.

1. 2-oxoglutarate:NAD+ 2-oxidoreductase (CoA-succinylating); (R08549_EXP_1), EC 1.2.1.105
   alpha-Ketoglutarate, 2-Oxoglutarate + CoA + NAD+ + 11.6922 prot_A8MS68 => NADH + H+, proton + Succinyl-CoA + CO2, carbon dioxide  (chloroplast)
   Genes: LPD1 [At3g16950]
   Note: Evidence and GPR from Uniprot or BRENDA

2. (S)-malate:NAD+ oxidoreductase (reversible) (R00342_REV), EC 1.1.1.37
   NADH + Oxaloacetate + H+, proton + 0.00258718 prot_Q9SN86 => Malate + NAD+  (chloroplast)
   Genes: MDH [At3g47520]

3. (S)-malate:NAD+ oxidoreductase (R00342), EC 1.1.1.37
   Malate + NAD+ + 0.0024909 prot_Q9SN86 => NADH + Oxaloacetate + H+, proton  (chloroplast)
   Genes: MDH [At3g47520]

4. acetyl-CoA:oxaloacetate C-acetyltransferase (thioester-hydrolysing) (R00351_EXP_1), EC 2.3.3.1, 2.3.3.3, 2.3.3.5, 2.3.3.16
   H2O, water + [FA0705] CoA 2:0 [Acetyl coenzyme A] + Oxaloacetate + 0.063553 prot_P20115 => H+, proton + Citrate + CoA  (chloroplast)
   Genes: ATCS [At2g44350]

5. citrate hydro-lyase (cis-aconitate-forming) (R01325_EXP_1), EC 4.2.1.3
   Citrate + 5.67091 prot_Q9SIB9 => H2O, water + cis-Aconitate  (chloroplast)
   Genes: ACO3 [At2g05710]

6. acetyl-CoA:oxaloacetate C-acetyltransferase (thioester-hydrolysing) (R00351_EXP_2), EC 2.3.3.1, 2.3.3.3, 2.3.3.5, 2.3.3.16
   H2O, water + [FA0705] CoA 2:0 [Acetyl coenzyme A] + Oxaloacetate + 0.0622791 prot_Q9M1D3 => H+, proton + Citrate + CoA  (chloroplast)
   Genes: CSY5 [At3g60100]

7. citrate hydro-lyase (cis-aconitate-forming) (R01325_EXP_2), EC 4.2.1.3
   Citrate + 5.68559 prot_Q94A28 => H2O, water + cis-Aconitate  (chloroplast)
   Genes: ACO2 [At4g26970]

8. citrate hydro-lyase (cis-aconitate-forming) (reversible) (R01325_REV_EXP_1), EC 4.2.1.3
   H2O, water + cis-Aconitate + 5.77997 prot_Q9SIB9 => Citrate  (chloroplast)
   Genes: ACO3 [At2g05710]

9. citrate hydro-lyase (cis-aconitate-forming) (R01325_EXP_3), EC 4.2.1.3
   Citrate + 5.14423 prot_Q42560 => H2O, water + cis-Aconitate  (chloroplast)
   Genes: ACO1 [At4g35830]

10. citrate hydro-lyase (cis-aconitate-forming) (reversible) (R01325_REV_EXP_2), EC 4.2.1.3
   H2O, water + cis-Aconitate + 5.79493 prot_Q94A28 => Citrate  (chloroplast)
   Genes: ACO2 [At4g26970]

11. citrate hydro-lyase (cis-aconitate-forming) (reversible) (R01325_REV_EXP_3), EC 4.2.1.3
   H2O, water + cis-Aconitate + 5.24316 prot_Q42560 => Citrate  (chloroplast)
   Genes: ACO1 [At4g35830]

12. 2-oxoglutarate:NAD+ 2-oxidoreductase (CoA-succinylating); (R08549_EXP_2), EC 1.2.1.105
   alpha-Ketoglutarate, 2-Oxoglutarate + CoA + NAD+ + 11.8632 prot_F4JLP5 => NADH + H+, proton + Succinyl-CoA + CO2, carbon dioxide  (chloroplast)
   Genes: AT4G16155 [At4g16155]
   Note: Evidence and GPR from Uniprot or BRENDA

Genes: MDH, ATCS, CSY5, ACO3, ACO2, ACO1, LPD1, AT4G16155